AGORA2 Escherichia coli KTE38: genome-scale metabolic model of Escherichia coli KTE38 (version 2.01)
AGORA2 reconstructs the metabolism of human-associated microbes: drafts from KBase/ModelSEED refined with the DEMETER pipeline (Heinken et al. 2023, PMID 36658342).

The model has 3586 reactions, 3121 metabolites and 1417 genes. Metabolites by compartment: cytosol 2011, extracellular space 555, periplasm 555.

Subsystems (reactions, genes):
- Transport, periplasmatic: 1145, 0
- Exchange/demand reaction: 575, 112
- Glycerophospholipid metabolism: 205, 75
- Drug metabolism: 181, 3
- Fatty acid synthesis: 133, 15
- Nucleotide interconversion: 85, 73
- Arginine and proline metabolism: 43, 64
- Reactions with no subsystem: 41, 20
- Cell wall biosynthesis: 39, 38
- Xenobiotics metabolism: 37, 42
- Glycolysis/gluconeogenesis: 36, 65
- Pyruvate metabolism: 35, 76
- Valine, leucine, and isoleucine metabolism: 33, 38
- Phenylalanine metabolism: 33, 41
- Fructose and mannose metabolism: 32, 56
- Lipopolysaccharide biosynthesis: 31, 36
- Pentose phosphate pathway: 30, 42
- Methionine and cysteine metabolism: 30, 45
- Pentose and glucuronate interconversions: 29, 54
- Folate metabolism: 29, 32
- Ubiquinone and other terpenoid-quinone biosynthesis: 28, 17
- Starch and sucrose metabolism: 27, 29
- Citric acid cycle: 26, 43
- Flavonoid, isoflavonoid, and polyphenol metabolism: 24, 22
- Pyrimidine synthesis: 23, 22
- Lysine metabolism: 21, 24
- Fatty acid oxidation: 21, 22
- Vitamin B12 metabolism: 21, 16
- Glycine, serine, alanine, and threonine metabolism: 21, 38
- Glyoxylate and dicarboxylate metabolism: 20, 42
- Aminosugar metabolism: 20, 36
- NAD metabolism: 20, 29
- Terpenoid backbone biosynthesis: 20, 16
- Tryptophan metabolism: 18, 27
- Peptide metabolism: 18, 9
- Biotin metabolism: 17, 11
- Purine catabolism: 16, 20
- Vitamin B2 metabolism: 16, 19
- Histidine metabolism: 16, 18
- Propanoate metabolism: 15, 24
- Vitamin B6 metabolism: 15, 22
- Miscellaneous: 15, 25
- Thiamine metabolism: 15, 22
- Galactose metabolism: 15, 26
- Pyrimidine catabolism: 14, 17
- Sulfur metabolism: 14, 21
- CoA synthesis: 13, 11
- Glutathione metabolism: 13, 23
- Glutamate metabolism: 13, 22
- Purine synthesis: 13, 14
- Sphingolipid metabolism: 13, 8
- Alanine and aspartate metabolism: 13, 20
- Tyrosine metabolism: 11, 21
- Butanoate metabolism: 9, 9
- Urea cycle: 9, 19
- Heme synthesis: 9, 9
- Inositol phosphate metabolism: 9, 8
- Ascorbate and aldarate metabolism: 8, 13
- Beta-alanine metabolism: 8, 18
- N-glycan degradation: 8, 8
- Nucleotide sugar metabolism: 7, 24
- Bile acid metabolism: 6, 2
- Plant polysaccharide degradation: 6, 5
- Others: 6, 8
- Methane metabolism: 5, 6
- Cholesterol metabolism: 5, 4
- O-glycan degradation: 5, 2
- Unassigned: 5, 8
- Aminobenzoate degradation: 4, 7
- Nucleotide salvage pathway: 4, 6
- Phenylpropanoid biosynthesis: 4, 2
- Squalene and cholesterol synthesis: 4, 7
- Primary amine metabolism: 4, 5
- Geraniol degradation: 4, 9
- Nitrogen metabolism: 4, 4
- Vitamin A metabolism: 4, 10
- Zeatin biosynthesis: 3, 3
- Fluorobenzoate degradation: 3, 1
- Benzoate degradation: 3, 2
- Tetrahydrobiopterin metabolism: 3, 2
- Fatty acid biosynthesis: 3, 2
- Taurine and hypotaurine metabolism: 3, 7
- Selenoamino acid metabolism: 3, 6
- ROS detoxification: 3, 9
- Toluene degradation: 2, 3
- Atrazine degradation: 2, 2
- Oxidative phosphorylation: 2, 3
- Steroid metabolism: 2, 4
- Biosynthesis of siderophore group nonribosomal peptides: 2, 4
- Nicotine degradation: 2, 2
- Diterpenoid biosynthesis: 2, 1
- tRNA Charging: 2, 3
- Histone phosphorylation: 2, 6
- Limonene and pinene degradation: 2, 3
- Naphthalene degradation: 2, 3
- CoA catabolism: 2, 3
- Isoquinoline alkaloid biosynthesis: 2, 2
- Carbon fixation pathways in prokaryotes: 1, 4
- Glycine, serine and threonine metabolism: 1, 1
- Transport, extracellular: 1, 0
- C5-branched dibasic acid metabolism: 1, 1
- Heparan sulfate degradation: 1, 1
- Glycosphingolipid metabolism: 1, 2
- Arachidonic acid metabolism: 1, 2
- D-Arginine and D-ornithine metabolism: 1, 2
- Cyanoamino acid metabolism: 1, 3
- Lipoate metabolism: 1, 2
- Carbon fixation in photosynthetic organisms: 1, 1
- Bile acid synthesis: 1, 7